Purine synthesis in Streptococcus agalactiae CCUG 38383
Subsystem of AGORA2 Streptococcus agalactiae CCUG 38383, a genome-scale metabolic model of Streptococcus agalactiae CCUG 38383, version 2.01. It holds 11 reactions and 10 genes.

- N6-(1,2-Dicarboxyethyl)-AMP ⇌ AMP + Fumarate in the cytosol. adenylsuccinate lyase (EC 4.3.2.2), encoded by SAG0066_08920. Rhea 16856; KEGG R01083; MetaNetX MNXR95493.
- (S)-2-[5-Amino-1-(5-phospho-D-ribosyl)imidazole-4-carboxamido]succinate ⇌ 5-Amino-1-(5-Phospho-D-ribosyl)imidazole-4-carboxamide + Fumarate in the cytosol. adenylosuccinate lyase (EC 4.3.2.2), encoded by SAG0066_08920. MetaNetX MNXR95494.
- 10-Formyltetrahydrofolate + 5-Amino-1-(5-Phospho-D-ribosyl)imidazole-4-carboxamide ⇌ 5-Formamido-1-(5-phospho-D-ribosyl)imidazole-4-carboxamide + 5,6,7,8-Tetrahydrofolate in the cytosol. Phosphoribosylaminoimidazolecarboxamide Formyltransferase (EC 2.1.2.3), encoded by 1154815.3.285_12.peg. Rhea 22195; KEGG R04560; MetaNetX MNXR95639.
- Water + IMP ⇌ 5-Formamido-1-(5-phospho-D-ribosyl)imidazole-4-carboxamide in the cytosol. IMP Cyclohydrolase (EC 2.1.2.3, 3.5.4.10), encoded by 1154815.3.285_12.peg. Rhea 18448; KEGG R01127; MetaNetX MNXR100783.
- L-glutamine + Water + 5-Phospho-alpha-D-ribose 1-diphosphate → L-glutamate + Diphosphate + 5-Phospho-beta-D-ribosylamine in the cytosol. Glutamine Phosphoribosyldiphosphate Amidotransferase (EC 2.4.2.14), encoded by 1154815.3.289.peg. Rhea 14908; KEGG R01072; MetaNetX MNXR100287.
- ATP + Glycine + 5-Phospho-beta-D-ribosylamine → ADP + N1-(5-Phospho-D-ribosyl)glycinamide + proton + hydrogenphosphate in the cytosol. phosphoribosylglycinamide synthetase (EC 6.3.4.13), encoded by 1154815.3.272.peg. MetaNetX MNXR69784.
- 10-Formyltetrahydrofolate + N1-(5-Phospho-D-ribosyl)glycinamide → N2-Formyl-N1-(5-phospho-D-ribosyl)glycinamide + proton + 5,6,7,8-Tetrahydrofolate in the cytosol. phosphoribosylglycinamide formyltransferase, irreversible (EC 2.1.2.2), encoded by 1154815.3.287_3.peg. MetaNetX MNXR2551.
- ATP + N2-Formyl-N1-(5-phospho-D-ribosyl)glycinamide + L-glutamine + Water → ADP + 2-(Formamido)-N1-(5-phospho-D-ribosyl)acetamidine + L-glutamate + proton + hydrogenphosphate in the cytosol. Phosphoribosylformylglycinamidine Synthase (EC 6.3.5.3), encoded by 1154815.3.290_5_6.peg or 1154815.3.290_5_6.peg. MetaNetX MNXR103165.
- ATP + 2-(Formamido)-N1-(5-phospho-D-ribosyl)acetamidine → ADP + 5-amino-1-(5-phospho-D-ribosyl)imidazole + 2 proton + hydrogenphosphate in the cytosol. phosphoribosylaminoimidazole synthase (EC 6.3.3.1), encoded by 1154815.3.288_8.peg. MetaNetX MNXR103157.
- 5-amino-1-(5-phospho-D-ribosyl)imidazole + ATP + Bicarbonate → 5-amino-1-(5-phospho-D-ribosyl)imidazole-4-carboxylate + ADP + proton + hydrogenphosphate in the cytosol. Phosphoribosylaminoimidazole carboxylase (EC 4.1.1.21), encoded by 1154815.3.270_9.peg or 1154815.3.271_22.peg. MetaNetX MNXR79878.
- 5-amino-1-(5-phospho-D-ribosyl)imidazole-4-carboxylate + L-aspartate + ATP → (S)-2-[5-Amino-1-(5-phospho-D-ribosyl)imidazole-4-carboxamido]succinate + ADP + proton + hydrogenphosphate in the cytosol. phosphoribosylaminoimidazolesuccinocarboxamide synthase (EC 6.3.2.6), encoded by 1154815.3.291_10.peg. MetaNetX MNXR103158.

Genes: SAG0066_08920, 1154815.3.285_12.peg, 1154815.3.270_9.peg, 1154815.3.271_22.peg, 1154815.3.287_3.peg, 1154815.3.289.peg, 1154815.3.272.peg, 1154815.3.288_8.peg, 1154815.3.291_10.peg, 1154815.3.290_5_6.peg